YDBM160723_with_groups (cnapy-org/metabolic-pathway-maps): exch rea
Organism: Saccharomyces cerevisiae S288C
16 reactions.

Boundary reactions, extracellular, leaves the system: Ethanol; Phosphate; O2; Acetaldehyde; Glycerol; Pyruvate; D-Glucose; CO2; Acetate; H2O; Hydrogen sulfide; Trehalose; Succinate; Ammonium; Sulfate.
Boundary reactions, extracellular, both ways: H+.